Pathway: Butanoate metabolism - Francisella philomiragia O#319-036
KEGG pathway fpm00650
Organism: Francisella philomiragia O#319-036 (Prokaryotes > Bacteria > other Gammaproteobacteria > Francisella)
Derived from the reference map by orthology, which does not show that the pathway is active here.
Class: Metabolism > Carbohydrate metabolism

GABA (gamma-Aminobutyrate) shunt (module M00027, partly present)
1. L-Glutamate => 4-Aminobutanoate. L-Glutamate <=> 4-Aminobutanoate + CO2 (R00261, EC 4.1.1.15). Catalysed by glutamate decarboxylase: LA56_1276.
2. 4-Aminobutanoate <=> Succinate semialdehyde. Reaction R01648 or R10178. No gene is listed for this step.
3. Succinate semialdehyde => Succinate. Succinate semialdehyde + NAD+ + H2O <=> Succinate + NADH + H+ (R00713, EC 1.2.1.16). Catalysed by succinate-semialdehyde dehydrogenase / glutarate-semialdehyde dehydrogenase: LA56_1470. Alternatively: Succinate semialdehyde + NADP+ + H2O <=> Succinate + NADPH + H+ (R00714, EC 1.2.1.16, 1.2.1.79). Catalysed by succinate-semialdehyde dehydrogenase / glutarate-semialdehyde dehydrogenase: LA56_1470.

Further reactions
* Acetoacetate <=> (R)-3-Hydroxybutanoate. (R)-3-Hydroxybutanoate + NAD+ <=> Acetoacetate + NADH + H+ (R01361, EC 1.1.1.30). Catalysed by 3-hydroxybutyrate dehydrogenase: LA56_366.
* Acetoacetate => Acetone. Acetoacetate <=> Acetone + CO2 (R01366, EC 4.1.1.4). Catalysed by acetoacetate decarboxylase: LA56_367.
* Succinate <=> Fumarate. Quinone + Succinate <=> Hydroquinone + Fumarate (R02164, EC 1.3.5.1). Catalysed by succinate dehydrogenase flavoprotein subunit: sdhA (LA56_1205); succinate dehydrogenase iron-sulfur subunit: LA56_1204; succinate dehydrogenase cytochrome b subunit: sdhC (LA56_1207); succinate dehydrogenase membrane anchor subunit: sdhD (LA56_1206).
* Pyruvate => (S)-2-Acetolactate. (S)-2-Acetolactate + CO2 <=> 2 Pyruvate (R00226, EC 2.2.1.6). Catalysed by acetolactate synthase I/II/III large subunit: LA56_838, ilvB (LA56_612); acetolactate synthase I/III small subunit: LA56_611.
* (S)-3-Hydroxybutanoyl-CoA <=> Acetoacetyl-CoA. (S)-3-Hydroxybutanoyl-CoA + NAD+ <=> Acetoacetyl-CoA + NADH + H+ (R01975, EC 1.1.1.35). Catalysed by 3-hydroxyacyl-CoA dehydrogenase: LA56_953.
